Nocardioides sp. T5 (Dengtongchu/Genome-metabolic-model), a genome-scale metabolic model of Nocardioides sp. T5: subsystems with one or two reactions
The model file names no subsystems; reactions are grouped by the subsystem or pathway that their identifiers have in BiGG, VMH, KEGG or MetaCyc, so a group may be only a fragment of its pathway.

1. Dehydrogluconokinase, EC 2.7.1.13
   2-Dehydro-D-gluconate + ATP + 2 H+ → 6-Phospho-2-dehydro-D-gluconate + ADP  (cytosol)
2. Phosphogluconate 2 dehydrogenase, EC 1.1.1.43
   6-Phospho-2-dehydro-D-gluconate + Nicotinamide adenine dinucleotide phosphate - reduced ⇌ 6-Phospho-D-gluconate + 2 H+ + Nicotinamide adenine dinucleotide phosphate  (cytosol)
   Genes: XPB94105_1
Subsystem: Glycolysis

1. 3-Aminopropanoate 2-oxoglutarate aminotransferase
   2-Oxoglutarate + Beta-Alanine ⇌ L-Glutamate + Malonate semialdehyde  (cytosol)
   Genes: XPB94707_1
Subsystem: Alanine, aspartate and glutamate metabolism

1. 3-oxoadipyl-CoA thiolase, EC 2.3.1.16, 2.3.1.174
   Coenzyme A + 3-Oxoadipyl-CoA → Acetyl-CoA + Succinyl-CoA  (cytosol)
   Genes: XPB96162_1 or XPB96228_1
Subsystem: Benzoate degradation

1. 4-Aminobutyraldehyde:NAD+ oxidoreductase, EC 1.2.1.3
   4-Aminobutanal + H2O + Nicotinamide adenine dinucleotide phosphate ⇌ 4-Aminobutanoate + 2 H+ + Nicotinamide adenine dinucleotide phosphate - reduced  (cytosol)
   Genes: XPB94449_1
Subsystem: Urea cycle and metabolism of amino groups

1. 4 hydroxy benzyl alcohol dehydrogenase
   4-Hydroxy-benzyl alcohol + Nicotinamide adenine dinucleotide ⇌ 4-Hydroxybenzaldehyde + H+ + Nicotinamide adenine dinucleotide - reduced  (cytosol)
Subsystem: Cofactor and Prosthetic Group Biosynthesis, Thiamine Metabolism

1. Phosphoacetylglucosamine mutase, EC 5.4.2.3
   N-Acetyl-D-glucosamine 6-phosphate ⇌ N-Acetyl-D-glucosamine 1-phosphate  (cytosol)
   Genes: XPB95324_1
Subsystem: Aminosugars metabolism

1. Acid phosphatase (FMN), EC 3.1.3.102, 3.1.3.2
   FMN C17H19N4O9P + H2O → Phosphate + Riboflavin C17H20N4O6  (cytosol)
   Genes: XPB94217_1
2. GTP cyclohydrolase II
   GTP + 3 H2O → 2 5 Diamino 6 hydroxy 4 5 phosphoribosylamino pyrimidine + Formate + 2 H+ + Diphosphate  (cytosol)
   Genes: XPB92621_1
Subsystem: Riboflavin metabolism

1. Acyl Carrier Protein Synthase, EC 3.6.1.-
   Coenzyme A + H2O → 2 H+ + Pantetheine 4'-phosphate + Adenosine 3',5'-bisphosphate  (cytosol)
   Genes: XPB94779_1
Subsystem: Vitamins and Cofactor Biosynthesis

1. Acetoin dehydrogenase
   R Acetoin + Coenzyme A + Nicotinamide adenine dinucleotide → Acetaldehyde + Acetyl-CoA + H+ + Nicotinamide adenine dinucleotide - reduced  (cytosol)
   Genes: XPB93486_1 or XPB94620_1 or XPB95005_1
Subsystem: Alternate Carbon, Butanediol Metabolism

1. Acylphosphatase (2), EC 3.6.1.7
   Acetyl phosphate + H2O → Acetate + H+ + Phosphate  (cytosol)
   Genes: XPB94072_1
Subsystem: Pyruvate Met

1. Adenosine kinase
   Adenosine + GTP → AMP + GDP + H+  (cytosol)
   Genes: XPB93005_1
2. Adenosine kinase
   Adenosine + DGTP → AMP + DGDP + H+  (cytosol)
   Genes: XPB93005_1
Subsystem: Purine synthesis

1. Selenate adenylyltransferase, EC 2.7.7.4
   ATP + H+ + Selenate → Adenylylselenate + Diphosphate  (cytosol)
   Genes: XPB93982_1
2. Adenylyl-selenate kinase, EC 2.7.1.25
   Adenylylselenate + ATP → 3'-Phosphoadenylylselenate + ADP + H+  (cytosol)
   Genes: XPB93982_1
Subsystem: Selenoamino acid metabolism

1. 2 aminoethylphosphonate pyruvate transaminase, EC 2.6.1.37
   2-Aminoethylphosphonate + Pyruvate → Phosphonoacetaldehyde + L-Alanine + H+  (cytosol)
2. Phosphonoacetaldehyde hydrolase, EC 3.11.1.1
   Phosphonoacetaldehyde + H2O → Acetaldehyde + Phosphate  (cytosol)
Subsystem: aminophosphonate metabolism

1. Phosphoribosylaminoimidazole carboxylase, EC 4.1.1.21
   5-amino-1-(5-phospho-D-ribosyl)imidazole + CO2 ⇌ 5-amino-1-(5-phospho-D-ribosyl)imidazole-4-carboxylate + H+  (cytosol)
   Genes: XPB95536_1 or (XPB95536_1 and XPB96640_1)
Subsystem: IMP Biosynthesis

1. Alcohol dehydrogenase  glycerol  NADP, EC 1.1.1.2, 1.1.1.21, 1.1.1.372, 1.1.1.72
   D-Glyceraldehyde + H+ + Nicotinamide adenine dinucleotide phosphate - reduced ⇌ Glycerol + Nicotinamide adenine dinucleotide phosphate  (cytosol)
   Genes: XPB92418_1 or XPB95219_1 or XPB95497_1
2. D-Glyceraldehyde dehydrogenase, EC 1.2.1.3
   D-Glyceraldehyde + H2O + Nicotinamide adenine dinucleotide → (R)-Glycerate + 2 H+ + Nicotinamide adenine dinucleotide - reduced  (cytosol)
   Genes: XPB94449_1 or XPB95484_1
Subsystem: Glycerolipid metabolism

1. Alcohol dehydrogenase Propanal, EC 1.1.1.1, 1.1.1.2, 1.1.1.202, 1.1.1.21, 1.1.1.51
   H+ + Nicotinamide adenine dinucleotide - reduced + Propanal ⇌ Nicotinamide adenine dinucleotide + 1-Propanol  (cytosol)
   Genes: XPB94436_1 or XPB94442_1
Subsystem: 1 2 Propanediol Catabolism

1. S-adenosylmethione:2-demthylmenaquinone methyltransferase (menaquinone 8)
   2-Demethylmenaquinone 8 + S-Adenosyl-L-methionine + H+ → S-Adenosyl-L-homocysteine + Menaquinol 8  (cytosol)
   Genes: XPB96626_1
Subsystem: Ubiquinone Biosynthesis

1. Anthranilate synthase 2, EC 4.1.3.27
   Chorismate + Ammonium → Anthranilate + H2O + H+ + Pyruvate  (cytosol)
   Genes: XPB94222_1
2. Phenylalanine racemase
   L-Phenylalanine ⇌ D-phenylalanine + 2 H+  (cytosol)
Subsystem: Phenylalanine, tyrosine and tryptophan biosynthesis

1. Arabinose reductase, EC 1.1.1.2, 1.1.1.21
   L-Arabinose + H+ + Nicotinamide adenine dinucleotide phosphate - reduced → L Arabinitol + Nicotinamide adenine dinucleotide phosphate  (cytosol)
   Genes: XPB92501_1
Subsystem: Pentose and glucuronate interconversions

1. Arsenite transporter via proton antiport  periplasm
   Arsenite [cytosol] + H+ [periplasm] → Arsenite [periplasm] + H+ [cytosol]
   Genes: XPB92522_1
2. Copper  Cu2  transport out via proton antiport  periplasm
   Copper [cytosol] + H+ [periplasm] + Potassium [periplasm] → Copper [periplasm] + H+ [cytosol] + Potassium [cytosol]
   Genes: XPB94651_1
Subsystem: Heavy Metal Tolerance

1. Catalase, EC 1.11.1.21, 1.11.1.6
   2 Hydrogen peroxide → 2 H2O + O2  (cytosol)
   Genes: XPB92551_1 or XPB94360_1 or XPB94422_1
Subsystem: ROS Detoxification

1. CO2FO
   Carbon monoxide + Oxidized ferredoxin + H2O → CO2 + Reduced ferredoxin + 2 H+  (cytosol)
   Genes: XPB96676_1
2. Succinyl-coA reductase (NADPH), EC 1.2.1.76
   H+ + Nicotinamide adenine dinucleotide phosphate - reduced + Succinyl-CoA ⇌ Coenzyme A + Nicotinamide adenine dinucleotide phosphate + Succinic semialdehyde  (cytosol)
   Genes: XPB95243_1
Subsystem: Oxidoreduction of electron transfer metabolites

1. MNXR26399
   Carbon monoxide + 2 Oxidized ferredoxin + H2O ⇌ CO2 + 2 Reduced ferredoxin + 2 H+  (cytosol)
   Genes: XPB93864_1 and XPB95211_1 and XPB95212_1
Subsystem: Carbon metabolism

1. Cyanide sulfurtransferase, EC 2.8.1.1
   Hydrogen cyanide + Thiosulfate → H+ + Sulfite + Thiocyanate  (cytosol)
   Genes: XPB93321_1 or XPB93751_1 or XPB94013_1 or XPB96561_1
Subsystem: Sulfite metabolism

1. DABA aminotransferase
   L-2,4-Diaminobutanoate + 2-Oxoglutarate + H+ ⇌ L-Aspartate 4-semialdehyde + L-Glutamate  (cytosol)
   Genes: XPB95252_1
Subsystem: Alternate Carbon and Nitrogen source, Ectoine Metabolism

1. Dihydoorotic acid dehydrogenase, EC 1.3.1.14
   Nicotinamide adenine dinucleotide - reduced + Orotate + H+ → (S)-Dihydroorotate + Nicotinamide adenine dinucleotide  (cytosol)
Subsystem: Pyrimidine Biosynthesis

1. 1,2-Dihydroxy-1,2-dihydrophenylacetyl-CoA Hydratase/Isomerase/Ketothiolase complex
   1,2-Dihydroxy-1,2-dihydrophenylacetyl-CoA + Coenzyme A + 2 H2O → (3S)-3-Hydroxyadipyl-CoA + Acetyl-CoA + Hydrogen + H+  (cytosol)
   Genes: XPB93446_1 and XPB95779_1 and XPB96228_1
Subsystem: Phenylacetyl-CoA pathway

1. FADH2 dehydrogenase (menaquinone 7 as acceptor)
   Flavin adenine dinucleotide reduced + Menaquinone 7 → Flavin adenine dinucleotide oxidized + Menaquinol 7  (cytosol)
   Genes: XPB93774_1 or (XPB93156_1 and XPB93774_1)
2. D-ribulokinase (reversible)
   ATP + D-Ribulose → ADP + D-Ribulose 5-phosphate + H+  (cytosol)
Subsystem: Energy Production and Conversion

1. Formate dehydrogenase, EC 1.2.1.2
   Formate + Nicotinamide adenine dinucleotide → CO2 + Nicotinamide adenine dinucleotide - reduced  (cytosol)
   Genes: XPB92506_1 or XPB95483_1 or (XPB94589_1 and XPB94590_1)
Subsystem: Methane metabolism

1. FMN dependent monooxygenase  hexanesulfonate
   Flavin mononucleotide reduced C17H21N4O9P + Hexanesulfonate + O2 → FMN C17H19N4O9P + H2O + H+ + Hexanal + Sulfite  (cytosol)
2. FMN dependent monooxygenase  taurine
   Flavin mononucleotide reduced C17H21N4O9P + O2 + Taurine → Aminoacetaldehyde C2H5NO + FMN C17H19N4O9P + H2O + H+ + Sulfite  (cytosol)
Subsystem: Phosphate and sulfur

1. Farnesyltranstransferase, EC 2.5.1.29
   Farnesyl diphosphate + Isopentenyl diphosphate → Geranylgeranyl diphosphate + Diphosphate  (cytosol)
   Genes: XPB92831_1 or XPB96694_1
Subsystem: Cholesterol metabolism

1. Galactose-6-phosphate isomerase
   D-Galactose 6-phosphate ⇌ D-Tagatose 6-phosphate  (cytosol)
2. Raffinose galactohydrolase, EC 3.2.1.22
   H2O + Raffinose → D-Galactose + Sucrose  (cytosol)
   Genes: XPB93550_1
Subsystem: Galactose metabolism

1. Galacturonate dehydrogenase
   D-Galacturonate + H2O + Nicotinamide adenine dinucleotide ⇌ D-Galactarate + 2 H+ + Nicotinamide adenine dinucleotide - reduced  (cytosol)
   Genes: XPB95499_1
2. Glucoronate dehydrogenase
   D-Glucuronate + H2O + Nicotinamide adenine dinucleotide ⇌ D-Glucarate + 2 H+ + Nicotinamide adenine dinucleotide - reduced  (cytosol)
   Genes: XPB95499_1
Subsystem: Alternate Carbon, Ascorbate and Aldarate Metabolism

1. GDOCBIK
   Adenosyl cobinamide + GTP ⇌ Adenosyl cobinamide phosphate + GDP + H+  (cytosol)
Subsystem: Vitamin B12 and protoheme metabolism

1. GGLUCT2
   5 L Glutamyl L alanine → 5-Oxoproline + L-Alanine  (cytosol)
Subsystem: Membrane Metabolism

1. 4-aminobutyrate/glutamate antiport
   4-Aminobutanoate [cytosol] + L-Glutamate [extracellular space] ⇌ 4-Aminobutanoate [extracellular space] + L-Glutamate [cytosol]
   Genes: XPB92875_1
Subsystem: Putative Transporters

1. Glutamate synthase (ferredoxin)
   2-Oxoglutarate + 2 Reduced ferredoxin + L-Glutamine + 2 H+ → 2 Oxidized ferredoxin + 2 L-Glutamate  (cytosol)
   Genes: XPB95173_1
Subsystem: Amino acid metabolism: Alanine, Aspartate and Glutamate metabolism

1. Glycerate kinase, EC 2.7.1.31
   ATP + (R)-Glycerate → 3-Phospho-D-glycerate + ADP + H+  (cytosol)
   Genes: XPB93009_1
2. OXACOAL, EC 6.2.1.8
   ATP + Coenzyme A + Oxalate ⇌ AMP + Oxalyl-CoA + Diphosphate  (cytosol)
Subsystem: Glyoxylate Metabolism

1. Gylcine dehydrogenase (deamidating)
   Glyoxylate + H+ + Nicotinamide adenine dinucleotide - reduced + Ammonium → Glycine + H2O + Nicotinamide adenine dinucleotide  (cytosol)
   Genes: XPB92578_1
Subsystem: Photorespiration/Glyoxylate Degredation

1. Trans-hexaprenyltranstransferase, EC 2.5.1.-
   All trans Hexaprenyl diphosphate + Isopentenyl diphosphate → All-trans-Heptaprenyl diphosphate + Diphosphate  (cytosol)
   Genes: XPB96629_1
Subsystem: Teichoic acid biosynthesis

1. 4-hydroxy-2-oxopentanoate aldolase(p-xylene), EC 4.1.2.n4, 4.1.3.39, 4.1.3.43
   4-Hydroxy-2-oxohexanoic acid → Propanal + Pyruvate  (cytosol)
Subsystem: Aromatic Compounds Degradation, Toluene Pathway

1. Ketol-acid reductoisomerase
   (S)-2-Aceto-2-hydroxybutanoate → (R)-3-Hydroxy-3-methyl-2-oxopentanoate  (cytosol)
   Genes: XPB93198_1
2. Ketol-acid reductoisomerase, (R)-2,3-Dihydroxy-3-methylpentanoate forming
   (R)-3-Hydroxy-3-methyl-2-oxopentanoate + H+ + Nicotinamide adenine dinucleotide phosphate - reduced → (R)-2,3-Dihydroxy-3-methylpentanoate + Nicotinamide adenine dinucleotide phosphate  (cytosol)
   Genes: XPB93198_1
Subsystem: Amino acid metabolism: Valine, Leucine and Isoleucine biosynthesis

1. B-ketoacyl synthetase (palmitate, n-C16:0), EC 2.3.1.41, 2.3.1.85
   Acetyl-CoA + 20 H+ + 7 Malonyl CoA + 14 Nicotinamide adenine dinucleotide phosphate - reduced → 7 CO2 + 8 Coenzyme A + 6 H2O + Hexadecanoate (n-C16:0) + 14 Nicotinamide adenine dinucleotide phosphate  (cytosol)
   Genes: (XPB92842_1 and XPB96040_1) or (XPB93377_1 and XPB96040_1)
Subsystem: Fatty acid elongation

1. Potassium transport out via proton antiport
   H+ [extracellular space] + Potassium [cytosol] → H+ [cytosol] + Potassium [extracellular space]
   Genes: XPB92496_1 or XPB92497_1 or XPB92500_1
2. Nitrite transport, extracellular
   Nitrite [cytosol] ⇌ Nitrite [extracellular space]
   Genes: XPB94789_1
Subsystem: Channel-type facilitator

1. Manose epimerase
   D-Mannose ⇌ D-Glucose  (cytosol)
   Genes: XPB95070_1
Subsystem: Alternate Carbon

1. Methylmalonate-semialdehyde dehydrogenase (malonic semialdehyde), EC 1.2.1.18, 1.2.1.27
   Coenzyme A + Malonate semialdehyde + Nicotinamide adenine dinucleotide → Acetyl-CoA + CO2 + Nicotinamide adenine dinucleotide - reduced  (cytosol)
   Genes: XPB94906_1
Subsystem: Inositol Metabolism

1. NAPRTase (rev), EC 2.4.2.11
   H+ + Nicotinate + 5-Phospho-alpha-D-ribose 1-diphosphate ⇌ Nicotinate D-ribonucleotide + Diphosphate  (cytosol)
   Genes: XPB96711_1
Subsystem: Nicotinate and nicotinamide metabolism

1. Nalpha-(beta-alanyl)-L-histidine hydrolase IR
   L-Carnosine + H2O → Beta-Alanine + L-Histidine  (cytosol)
   Genes: XPB92877_1
Subsystem: beta-Alanine metabolism

1. Ammomnium proton dissociation
   H+ + Ammonia ⇌ Ammonium  (cytosol)
   Genes: none (spontaneous)
Subsystem: Other

1. Nucleoside-triphosphatase (ATP), EC 3.6.1.15, 3.6.1.3, 3.6.1.5, 3.6.1.8, 3.6.3.1, 3.6.3.10, 3.6.3.11, 3.6.3.12, 3.6.3.14, 3.6.3.15, 3.6.3.16, 3.6.3.17, 3.6.3.18, 3.6.3.19, 3.6.3.2, 3.6.3.20, 3.6.3.21, 3.6.3.22, 3.6.3.23, 3.6.3.24, 3.6.3.25, 3.6.3.26, 3.6.3.27, 3.6.3.28, 3.6.3.29, 3.6.3.3, 3.6.3.30, 3.6.3.31, 3.6.3.32, 3.6.3.33, 3.6.3.34, 3.6.3.35, 3.6.3.36, 3.6.3.37, 3.6.3.38, 3.6.3.39, 3.6.3.4, 3.6.3.40, 3.6.3.41, 3.6.3.42, 3.6.3.43, 3.6.3.44, 3.6.3.46, 3.6.3.47, 3.6.3.48, 3.6.3.49, 3.6.3.5, 3.6.3.50, 3.6.3.51, 3.6.3.52, 3.6.3.53, 3.6.3.54, 3.6.3.6, 3.6.3.7, 3.6.3.8, 3.6.3.9, 3.6.4.1, 3.6.4.10, 3.6.4.11, 3.6.4.12, 3.6.4.13, 3.6.4.2, 3.6.4.3, 3.6.4.4, 3.6.4.5, 3.6.4.6, 3.6.4.7, 3.6.4.8, 3.6.4.9
   ATP + H2O → ADP + H+ + Phosphate  (cytosol)
   Genes: XPB94123_1 or XPB95824_1
2. ATP maintenance requirement, EC 3.6.1.15, 3.6.1.3, 3.6.1.5
   ATP + H2O → ADP + H+ + Phosphate  (cytosol)
Subsystem: Biomass and maintenance functions

1. OIVD2E
   (S)-3-Methyl-2-oxopentanoate + Coenzyme A + 4 H+ + Nicotinamide adenine dinucleotide → CO2 + 2-methylbutanoyl-CoA + Nicotinamide adenine dinucleotide - reduced  (cytosol)
Subsystem: Stickland Reaction

1. OPET decarboxylase
   5-Carboxy-2-oxohept-3-enedioate + H+ → 2-Hydroxyhepta-2-4-dienedioate + CO2  (cytosol)
   Genes: XPB93158_1
Subsystem: Aromatic Acid Breakdown

1. R05611
   All-trans-Heptaprenyl diphosphate + Isopentenyl diphosphate → All-trans-Octaprenyl diphosphate + Diphosphate  (cytosol)
Subsystem: Ubiquinone and other terpenoid-quinone biosynthesis

1. Pyruvate dehydrogenase (lipoamide), EC 1.2.4.1
   H+ + Lipoamide + Pyruvate → S-Acetyldihydrolipoamide + CO2  (cytosol)
   Genes: (XPB96046_1 and XPB96662_1) or (XPB95502_1 and XPB96046_1 and XPB96662_1)
2. Pyruvate dehydrogenase (dihydrolipoamide) reversible, EC 2.3.1.12, 2.3.1.168
   S-Acetyldihydrolipoamide + Coenzyme A ⇌ Acetyl-CoA + Dihydrolipoamide  (cytosol)
   Genes: XPB94209_1 or XPB96662_1
Subsystem: Gluconeogenesis

1. Phosphoketolase (fructose-6-phosphate utilizing)
   D-Fructose 6-phosphate + Phosphate → Acetyl phosphate + D-Erythrose 4-phosphate + H2O  (cytosol)
   Genes: XPB94051_1
Subsystem: Calvin cycle/Pentose phosphate pathway

1. PNCDC_1
   H+ + N-Pantothenoylcysteine ⇌ CO2 + Pantetheine  (cytosol)
Subsystem: Pantothenate and CoA biosynthesis

1. 4'-Phosphopantothenate:L-cysteine ligase, EC 6.3.2.5
   D-4'-Phosphopantothenate + ATP + L-Cysteine → N-((R)-4-Phosphopantothenoyl)-L-cysteine + AMP + H+ + Diphosphate  (cytosol)
   Genes: XPB92399_1
Subsystem: CoA Biosynthesis

1. Phosphoribosylamine---glycine ligase, EC 6.3.4.13
   ATP + Glycine + 5-Phospho-beta-D-ribosylamine ⇌ ADP + N1-(5-Phospho-D-ribosyl)glycinamide + H+ + Phosphate  (cytosol)
Subsystem: Purine metabolism (De novo)

1. Phosphoribosylformylglycinamidine synthase, EC 6.3.5.3
   ATP + N2-Formyl-N1-(5-phospho-D-ribosyl)glycinamide + L-Glutamine + H2O → ADP + 2-(Formamido)-N1-(5-phospho-D-ribosyl)acetamidine + L-Glutamate + 2 H+ + Phosphate  (cytosol)
   Genes: XPB94064_1
2. Uricase, EC 1.7.3.3
   2 H2O + O2 + Urate → Allantoin + CO2 + Hydrogen peroxide  (cytosol)
   Genes: XPB95372_1 or (XPB95371_1 and XPB95372_1 and XPB96726_1)
Subsystem: Nucleotides and nucleic acids

1. Pseudouridylate synthase
   Alpha-D-Ribose 5-phosphate + Uracil → H2O + Pseudouridine 5 phosphate  (cytosol)
Subsystem: Translation

1. Pyridoxal oxidase, EC 1.4.3.5
   2 Hydrogen peroxide + Pyridoxamine → 2 H2O + Ammonium + 0.5 O2 + Pyridoxal  (cytosol)
   Genes: XPB93937_1
Subsystem: Pyridoxine Metabolism

1. D-sorbitol transport via PEP:Pyr PTS
   Phosphoenolpyruvate [cytosol] + D-Sorbitol [extracellular space] → Pyruvate [cytosol] + D-Sorbitol 6-phosphate [cytosol]
   Genes: XPB93039_1
2. UACCpts
   H2O [cytosol] + Phosphoenolpyruvate [cytosol] + UDP-N-acetyl-3-O-(1-carboxyvinyl)-D-glucosamine [extracellular space] → 3 H+ [cytosol] + Phosphate [cytosol] + Pyruvate [cytosol] + UDP-N-acetyl-3-O-(1-carboxyvinyl)-D-glucosamine [cytosol]
Subsystem: PEP-dependent transporter

1. Sucrose-phosphate phosphatase, EC 3.1.3.24
   H2O + Sucrose 6-phosphate → Phosphate + Sucrose  (cytosol)
Subsystem: Glycogen and sucrose metabolism

1. Ferredoxin-sulfite reductase, EC 1.8.7.1
   6 Reduced ferredoxin + 8 H+ + Sulfite → 6 Oxidized ferredoxin + 3 H2O + Hydrogen sulfide  (cytosol)
Subsystem: Sulfur Cysteine and methionine metabolism

1. Thiamine diphosphokinase, EC 2.7.6.2
   ATP + Thiamin → AMP + H+ + Thiamine diphosphate  (cytosol)
   Genes: XPB92583_1
Subsystem: Thiamine metabolism

1. UDP-N-acetyl-D-glucosamine 2-epimerase (Hydrolysis), EC 3.2.1.183, 5.1.3.14, 5.1.3.7
   H2O + UDP-N-acetyl-D-glucosamine ⇌ N-Acetyl-D-mannosamine + H+ + UDP  (cytosol)
   Genes: XPB94739_1
2. UDP-N-acetylglucosamine 4-epimerase, EC 5.1.3.2, 5.1.3.7
   UDP-N-acetyl-D-glucosamine ⇌ UDP-N-acetyl-D-galactosamine  (cytosol)
   Genes: XPB93960_1
Subsystem: Aminosugar metabolism

1. UDP-N-acetylglucosamine-N-acetylmuramyl-(pentapeptide)pyrophosphoryl-undecaprenol N-acetylglucosamine transferase, EC 2.4.1.227
   Undecaprenyl-diphospho-N-acetylmuramoyl-L-alanyl-gamma-D-glutamyl-L-lysyl-D-alanyl-D-alanine + UDP-N-acetyl-D-glucosamine → H+ + Undecaprenyl-diphospho-N-acetylmuramoyl-(N-acetylglucosamine)-L-alanyl-gamma-D-glutamyl-L-lysyl-D-alanyl-D-alanine + UDP  (cytosol)
   Genes: XPB92912_1
Subsystem: Peptidoglycan Metabolism

1. UDP-N-acetylglucosamine-N-acetylmuramyl-(pentapeptide)pyrophosphoryl-undecaprenol N-acetylglucosamine transferase
   Undecaprenyl-diphospho-N-acetylmuramoyl-L-alanyl-gamma-D-glutamyl-L-lysyl-D-alanyl-D-alanine + UDP-N-acetyl-D-glucosamine ⇌ Undecaprenyl-diphospho-N-acetylmuramoyl-(N-acetylglucosamine)-L-alanyl-gamma-D-glutamyl-L-lysyl-D-alanyl-D-alanine + UDP + H+  (cytosol)
Subsystem: Cell Wall/Membrane/Envelope Metabolism

1. B-ureidopropionase, EC 3.5.1.6
   N-Carbamoyl-beta-alanine + H2O + 2 H+ → Beta-Alanine + CO2 + Ammonium  (cytosol)
Subsystem: Pyrimidine catabolism

1. Urease, EC 3.5.1.5
   H2O + 2 H+ + Urea → CO2 + 2 Ammonium  (cytosol)
   Genes: (XPB93973_1 and XPB93975_1) or (XPB93974_1 and XPB93975_1) or (XPB93973_1 and XPB93974_1 and XPB93976_1) or (XPB93973_1 and XPB93974_1 and XPB93975_1 and XPB93976_1)
Subsystem: UREA CYCLE